Murein Biosynthesis in Klebsiella pneumoniae strain iKP_SF1197
Subsystem of iYL1228 strain model iKP_SF1197, a genome-scale metabolic model of Klebsiella pneumoniae strain iKP_SF1197. It holds 10 reactions and 9 genes.

1. Murein D,D-carboxypeptidase (murein5p3p) (periplasm) (MDDCP5pp), EC 3.4.16.4
   H2O + Two linked disacharide pentapeptide and tripeptide murein units (uncrosslinked, middle of chain) -> D-Alanine + Two linked disacharide tetrapeptide and tripeptide murein units (uncrosslinked, middle of chain)  (periplasm)
   Genes: KPSF_03241 or KPSF_03494 or KPSF_01353 or KPSF_00655

2. Murein polymerizing transglycosylase (MPTG)
   2 Undecaprenyl-diphospho-N-acetylmuramoyl-(N-acetylglucosamine)-L-ala-D-glu-meso-2,6-diaminopimeloyl-D-ala-D-ala [cytosol] -> 2 H+ [cytosol] + Two linked disacharide pentapeptide murein units (uncrosslinked, middle of chain) [periplasm] + 2 Undecaprenyl diphosphate [cytosol]
   Genes: KPSF_00267 or KPSF_02135 or KPSF_03594

3. Murein crosslinking transpeptidase 1A:(A2pm->D-ala) (periplasm) (MCTP1App)
   Two linked disacharide pentapeptide murein units (uncrosslinked, middle of chain) -> D-Alanine + Two disacharide linked murein units, pentapeptide crosslinked tetrapeptide (A2pm->D-ala) (middle of chain)  (periplasm)
   Genes: KPSF_00267 or KPSF_03594 or KPSF_00190 or KPSF_01350

4. Murein D,D-carboxypeptidase (murein5px4p) (periplasm) (MDDCP1pp), EC 3.4.16.4
   H2O + Two disacharide linked murein units, pentapeptide crosslinked tetrapeptide (A2pm->D-ala) (middle of chain) -> D-Alanine + Two disacharide linked murein units, tetrapeptide corsslinked tetrapeptide (A2pm->D-ala) (middle of chain)  (periplasm)
   Genes: KPSF_03241 or KPSF_03494 or KPSF_00655 or KPSF_01353

5. Murein crosslinking transpeptidase 1B:(A2pm->A2pm) (periplasm) (MCTP1Bpp)
   Two linked disacharide pentapeptide murein units (uncrosslinked, middle of chain) -> D-Alanyl-D-alanine + Two disacharide linked murein units, pentapeptide corsslinked tripeptide (A2pm->A2pm) (middle of chain)  (periplasm)
   Genes: KPSF_00267 or KPSF_03594

6. Murein D,D-carboxypeptidase (murein5p5p) (periplasm) (MDDCP3pp), EC 3.4.16.4
   H2O + Two linked disacharide pentapeptide murein units (uncrosslinked, middle of chain) -> D-Alanine + Two linked disacharide pentapeptide and tetrapeptide murein units (uncrosslinked, middle of chain)  (periplasm)
   Genes: KPSF_03494 or KPSF_00655 or KPSF_03241 or KPSF_01353

7. Murein D,D-carboxypeptidase (murein5p4p) (periplasm) (MDDCP4pp), EC 3.4.16.4
   H2O + Two linked disacharide pentapeptide and tetrapeptide murein units (uncrosslinked, middle of chain) -> D-Alanine + Two linked disacharide tetrapeptide murein units (uncrosslinked, middle of chain)  (periplasm)
   Genes: KPSF_01353 or KPSF_00655 or KPSF_03241 or KPSF_03494

8. Murein polymerizing transglycosylase 2 (three linked units) (MPTG2)
   Two linked disacharide pentapeptide murein units (uncrosslinked, middle of chain) [periplasm] + Undecaprenyl-diphospho-N-acetylmuramoyl-(N-acetylglucosamine)-L-ala-D-glu-meso-2,6-diaminopimeloyl-D-ala-D-ala [cytosol] -> H+ [cytosol] + Three linked disacharide pentapeptide murein units (uncrosslinked, middle of chain) [periplasm] + Undecaprenyl diphosphate [cytosol]
   Genes: KPSF_02135 or KPSF_00267 or KPSF_03594

9. Murein crosslinking transpeptidase 1A:(A2pm->D-ala) (periplasm) (MCTP2App)
   Three linked disacharide pentapeptide murein units (uncrosslinked, middle of chain) -> 2 D-Alanine + Three disacharide linked murein units (pentapeptide crosslinked tetrapeptide (A2pm->D-ala) tetrapeptide corsslinked tetrapeptide (A2pm->D-ala)) (middle of chain)  (periplasm)
   Genes: KPSF_03594 or KPSF_00267 or KPSF_00190 or KPSF_01350

10. Murein D,D-carboxypeptidase (murein5px4px4p) (periplasm) (MDDCP2pp), EC 3.4.16.4
   H2O + Three disacharide linked murein units (pentapeptide crosslinked tetrapeptide (A2pm->D-ala) tetrapeptide corsslinked tetrapeptide (A2pm->D-ala)) (middle of chain) -> D-Alanine + Three disacharide linked murein units (tetrapeptide crosslinked tetrapeptide (A2pm->D-ala) & tetrapeptide corsslinked tetrapeptide (A2pm->D-ala)) (middle of chain)  (periplasm)
   Genes: KPSF_03494 or KPSF_00655 or KPSF_03241 or KPSF_01353

Genes: KPSF_00267, KPSF_03594, KPSF_00190, KPSF_01350, KPSF_03241, KPSF_03494, KPSF_00655, KPSF_01353, KPSF_02135